Pathway: Biosynthesis of unsaturated fatty acids - Streptomyces lydicus 103
KEGG pathway slc01040
Organism: Streptomyces lydicus 103 (Prokaryotes > Bacteria > Actinomycetota > Streptomyces)
Genes are placed on KEGG's reference pathway by orthology. The organism may not use every step.
Only part of this genome's gene assignments is listed here.
Class: Metabolism > Lipid metabolism

## Reactions
* Octadecanoyl-[acyl-carrier protein] => Oleoyl-[acyl-carrier protein]. Octadecanoyl-[acyl-carrier protein] + 2 Reduced ferredoxin + Oxygen + 2 H+ <=> Oleoyl-[acyl-carrier protein] + 2 Oxidized ferredoxin + 2 H2O (R03370, EC 1.14.19.2). Catalysed by acyl-[acyl-carrier protein] desaturase: SL103_05865.
